One subsystem of AGORA2 Enterococcus faecium H17243, a genome-scale metabolic model of Enterococcus faecium H17243, version 2.01: 13 reactions and 16 genes.

1. 5-deoxyadenosine nuclosidase
   5-Deoxyadenosine + H2O → 5-deoxyribose + Adenine  (cytosol)

2. Agmantine deiminase, EC 3.5.3.12
   agmatinium(2+) + H2O → N-Carbamoylputrescine + Ammonium  (cytosol)
   Genes: SI7_RS11700 or SI7_RS11690
   MetaNetX MNXR81576

3. Arginine deiminase, EC 3.5.3.6
   L-arginine + H2O → L-citrulline + Ammonium  (cytosol)
   Genes: SI7_RS08050
   MetaNetX MNXR81722

4. Carbamate kinase, EC 2.7.2.2
   ATP + CO2 + Ammonium ⇌ ADP + Carbamoyl phosphate + 2 H+  (cytosol)
   Genes: SI7_RS08060 or SI7_RS11695
   MetaNetX MNXR81878

5. L-Erythro-4-Hydroxyglutamate:2-Oxoglutarate Aminotransferase, EC 2.6.1.1
   2-Oxoglutarate + erythro-4-hydroxy-L-glutamate(1-) → 4-hydroxy-2-oxoglutarate(2-) + L-glutamate  (cytosol)
   Genes: SI7_RS06720 or SI7_RS07410 or SI7_RS05770
   MetaNetX MNXR33771

6. 2-dehydro-3-deoxy-phosphogluconate aldolase, EC 4.1.2.14
   4-hydroxy-2-oxoglutarate(2-) ⇌ glyoxylate + Pyruvate  (cytosol)
   Genes: SI7_RS04435 and (SI7_RS04435 or SI7_RS14830)
   MetaNetX MNXR1487

7. glutamate 5-kinase, EC 2.7.2.11
   ATP + L-glutamate → ADP + L-Glutamate 5-phosphate  (cytosol)
   Genes: 1157444.3.1808.peg
   MetaNetX MNXR32778

8. Glutamate-5-semialdehyde dehydrogenase, reversible, EC 1.2.1.41
   L-Glutamate 5-phosphate + H+ + NADPH ⇌ L-Glutamate 5-semialdehyde + NADP+ + phosphate  (cytosol)
   Genes: 1157444.3.1809.peg
   MetaNetX MNXR2454

9. ornithine transacetylase, EC 2.3.1.35
   N(2)-acetyl-L-ornithine + L-glutamate ⇌ N-acetyl-L-glutamate(2-) + Ornithine  (cytosol)
   Genes: 1157444.3.2113_17.peg
   MetaNetX MNXR32051

10. ornithine cyclodeaminase, EC 4.3.1.12
   Ornithine → Ammonium + L-proline  (cytosol)
   Genes: 1157444.3.2093.peg
   MetaNetX MNXR83536

11. L-ProlineNADP+ 5-oxidoreductase, EC 1.5.1.2
   NADP+ + L-proline ⇌ 1-Pyrroline-5-carboxylate + 2 H+ + NADPH  (cytosol)
   Genes: SI7_RS10830
   MetaNetX MNXR7299

12. L-ProlineNAD+ 5-Oxidoreductase, EC 1.5.1.2, 1.5.99.8
   NAD+ + L-proline → 1-Pyrroline-5-carboxylate + 2 H+ + NADH  (cytosol)
   Genes: SI7_RS10830
   Rhea 14108; KEGG R01248; MetaNetX MNXR102303

13. methylthioadenosine nucleosidase, EC 3.2.2.16
   5-Methylthioadenosine + H2O → 5-Methylthio-D-ribose + Adenine  (cytosol)
   Genes: SI7_RS05710 and SI7_RS05710
   MetaNetX MNXR3638

Subsystem: Arginine and proline metabolism